One subsystem of Path2Models BMID000000141405, a genome-scale metabolic model of Acinetobacter baumannii (strain AYE): 5 reactions and 6 genes.
The model assigns no subsystems; reactions are grouped by the KEGG pathway of their KEGG reaction, so a group may be only a fragment of its pathway. Arrows are two-way because the pipeline did not curate directions.

1. 5,10-Methylenetetrahydrofolate:glycine hydroxymethyltransferase, EC 2.1.2.1
   (6R)-5,10-methylenetetrahydrofolate + H2O + glycine ⇌ L-serine + (6S)-5,6,7,8-tetrahydrofolate  (intracellular)
   Genes: ABAYE1171 or MetaCyc_GJXF_1151_MONOMER

2. (5-Glutamyl)-peptide:amino-acid 5-glutamyltransferase, EC 2.3.2.2
   H2O + gamma-Glutamyl-beta-cyanoalanine ⇌ H(+) + 3-cyano-L-alaninate + L-glutamate  (intracellular)
   Genes: ABAYE2905

3. gamma-Glutamyl-beta-aminopropiononitrile amidohydrolase, EC 2.3.2.2
   H2O + gamma-glutamyl-beta-aminopropiononitrile ⇌ β-aminopropionitrile + L-glutamate  (intracellular)
   Genes: ABAYE2905

4. L-Asparagine amidohydrolase, EC 3.5.1.1, 3.5.1.38, 3.5.5.4
   NH4(+) + L-aspartate(1-) ⇌ L-asparagine zwitterion + H2O  (intracellular)
   Genes: ABAYE3351 or ABAYE2188 or MetaCyc_GJXF_3232_MONOMER

5. L-aspartate:ammonia ligase (AMP-forming), EC 6.3.1.1, 6.3.5.4
   H(+) + diphosphate(3-) + AMP + L-asparagine zwitterion ⇌ NH4(+) + ATP + L-aspartate(1-)  (intracellular)
   Genes: ABAYE2188 or ABAYE3351

Subsystem: Cyanoamino acid metabolism